One subsystem of 364_or_mb1_mdr_rdr_dp_mb2_lib_bz_fix (JorgeAEP/JorgeEspejel_MasterThesis), a genome-scale metabolic model of an organism or community that the file does not name: 73 reactions and 25 genes.
The model file names no subsystems; reactions are grouped by the subsystem or pathway that their identifiers have in BiGG, VMH, KEGG or MetaCyc, so a group may be only a fragment of its pathway.

1. 1,4-alpha-D-glucan transport via diffusion (extracellular to periplasm) irreversible, EC 2.4.1.161
   1,4-alpha-D-glucan [extracellular space] → 1,4-alpha-D-glucan [periplasm]

2. 2 5 diketo D gluconate transport via diffusion  extracellular to periplasm
   2,5-diketo-D-gluconate [extracellular space] ⇌ 2,5-diketo-D-gluconate [periplasm]

3. 3-methylbutanoic acid transport via diffusion (extracellular to periplasm)
   3-Methylbutanoic acid [extracellular space] ⇌ 3-Methylbutanoic acid [periplasm]
   Genes: POLKBP_01177 or POLKBP_01765

4. 3OXOADPt LPAREN ex RPAREN
   3-Oxoadipate [extracellular space] ⇌ 3-Oxoadipate [periplasm]

5. 4-hydroxybenzaldehyde transport via diffusion (extracellular to periplasm)
   4-Hydroxybenzaldehyde [extracellular space] ⇌ 4-Hydroxybenzaldehyde [periplasm]
   Genes: POLKBP_01177 or POLKBP_01765

6. 4-Hydroxybenzoate transport (extracellular)
   4-Hydroxybenzoate [extracellular space] ⇌ 4-Hydroxybenzoate [periplasm]
   Genes: POLKBP_01177 or POLKBP_01765

7. 6 acetylthiohexanoic acid transport via diffusion  extracellular to periplasm
   6 acetylthiohexanoic acid [extracellular space] → 6 acetylthiohexanoic acid [periplasm]
   Genes: POLKBP_00013

8. Ampicilin transport  extracellular
   Ampicillin [extracellular space] ⇌ Ampicillin [periplasm]

9. Arsenate transporter (extracellular to periplasm)
   Arsenate [extracellular space] ⇌ Arsenate [periplasm]
   Genes: POLKBP_01177 or POLKBP_01765

10. Catechol transport via diffusion  extracellular to periplasm
   Catechol [extracellular space] ⇌ Catechol [periplasm]

11. Cinnamic acid transport  diffusion  extra organism
   Trans-Cinnamate [extracellular space] ⇌ Trans-Cinnamate [periplasm]

12. Chloramphenicol transport via TolC system
   Chloramphenicol [periplasm] + H+ [periplasm] → Chloramphenicol [extracellular space] + H+ [cytosol]
   Genes: (POLKBP_02757 and POLKBP_02889 and POLKBP_02890) or (POLKBP_02888 and POLKBP_02889 and POLKBP_02890) or (POLKBP_03419 and POLKBP_03420 and POLKBP_03421)

13. Conyferyl alcohol transport via diffusion  extracellular to periplasm
   Coniferol [extracellular space] ⇌ Coniferol [periplasm]

14. Co transport via diffusion (extracellular to periplasm)
   Carbon monoxide [extracellular space] ⇌ Carbon monoxide [periplasm]
   Genes: none (spontaneous)

15. Cromate transport via diffusion (extracellular to periplasm)
   Chromate [extracellular space] ⇌ Chromate [periplasm]
   Genes: POLKBP_01177 or POLKBP_01765

16. Cupper transport via ton system  extracellular
   Copper [extracellular space] + H+ [periplasm] → Copper [periplasm] + H+ [cytosol]
   Genes: POLKBP_00659 and POLKBP_02543 and POLKBP_02639 and POLKBP_03453

17. Deoxyadenosine transport via diffusion (extracellular to periplasm)
   Deoxyadenosine [extracellular space] ⇌ Deoxyadenosine [periplasm]

18. Deoxycytidine transport via diffusion (extracellular to periplasm)
   Deoxycytidine [extracellular space] ⇌ Deoxycytidine [periplasm]

19. Fatty acid (dodecanoate) transport via facilitated irreversible diffusion (extracellular to periplasm)
   Dodecanoate (n-C12:0) [extracellular space] → Dodecanoate (n-C12:0) [periplasm]
   Genes: POLKBP_00013

20. D leucine transport via diffusion  extracellular to periplasm
   D Leucine [extracellular space] ⇌ D Leucine [periplasm]

21. Doxorubicin transport via TolC system
   Doxorubicin [periplasm] + H+ [periplasm] → Doxorubicin [extracellular space] + H+ [cytosol]
   Genes: POLKBP_02757 and POLKBP_02889 and POLKBP_02890

22. D tyrosine transport via diffusion  extracellular to periplasm
   D Tyrosine [extracellular space] ⇌ D Tyrosine [periplasm]

23. Deoxyuridine transport via diffusion (extracellular to periplasm)
   Deoxyuridine [extracellular space] ⇌ Deoxyuridine [periplasm]

24. D valine transport via diffusion  extracellular to periplasm
   D Valine [extracellular space] ⇌ D Valine [periplasm]

25. Ferric-dicitrate transport via ton system (extracellular)
   Fe(III)dicitrate [extracellular space] + H+ [periplasm] → Fe(III)dicitrate [periplasm] + H+ [cytosol]
   Genes: (POLKBP_02544 and POLKBP_02835 and POLKBP_03259) or (POLKBP_00158 and POLKBP_02544 and POLKBP_03259 and POLKBP_03454) or (POLKBP_00659 and POLKBP_01672 and POLKBP_02543 and POLKBP_03453) or (POLKBP_00659 and POLKBP_02543 and POLKBP_03453 and POLKBP_03478) or (POLKBP_02544 and POLKBP_02835 and POLKBP_03259 and POLKBP_03478)

26. Fe-enterobactin transport via ton system (extracellular)
   Fe-enterobactin [extracellular space] + H+ [periplasm] → Fe-enterobactin [periplasm] + H+ [cytosol]
   Genes: (POLKBP_02543 and POLKBP_03453) or (POLKBP_00837 and POLKBP_02543 and POLKBP_02544) or (POLKBP_02544 and POLKBP_02835 and POLKBP_03259) or (POLKBP_02544 and POLKBP_03259 and POLKBP_03454) or (POLKBP_00659 and POLKBP_01671 and POLKBP_02543 and POLKBP_03453) or (POLKBP_00837 and POLKBP_02544 and POLKBP_02835 and POLKBP_03259)

27. Ferulate transport via diffusion  extracellular to periplasm
   Ferulate [extracellular space] ⇌ Ferulate [periplasm]

28. Fusidic acid transport via TolC system
   Fusidic acid [periplasm] + H+ [periplasm] → Fusidic acid [extracellular space] + H+ [cytosol]
   Genes: POLKBP_02757 and POLKBP_02889 and POLKBP_02890

29. Glutarate transport via diffusion  extracellular to periplasm
   Glutarate [extracellular space] ⇌ Glutarate [periplasm]

30. Guanine transport via diffusion (extracellular to periplasm)
   Guanine [extracellular space] ⇌ Guanine [periplasm]
   Genes: POLKBP_01177 or POLKBP_01765

31. Hexadecanoate transport via facilitated irreversible diffusion (extracellular to periplasm)
   Hexadecanoate (n-C16:0) [extracellular space] → Hexadecanoate (n-C16:0) [periplasm]
   Genes: POLKBP_00013

32. Hexadecenoate transport via facilitated irreversible diffusion (extracellular to periplasm)
   Hexadecenoate (n-C16:1) [extracellular space] → Hexadecenoate (n-C16:1) [periplasm]
   Genes: POLKBP_00013

33. Heptanoate transport via diffusion  extracellular to periplasm
   Heptanoate [extracellular space] → Heptanoate [periplasm]
   Genes: POLKBP_00013

34. Indole 3 acetate transport  exterior
   Indole 3 acetate [periplasm] ⇌ Indole 3 acetate [extracellular space]

35. Linoleic acid  n C182  transport periplasm
   Linoleic acid (all cis C18:2) n-6 [extracellular space] → Linoleic acid (all cis C18:2) n-6 [periplasm]
   Genes: POLKBP_00013

36. MaltoseMaltotriose transport via diffusion (extracellular to periplasm) irreversible
   Maltose [extracellular space] → Maltose [periplasm]

37. M xylene  outer membrane porin transport
   M-Xylene [extracellular space] ⇌ M-Xylene [periplasm]

38. Nonanoate transport via diffusion  extracellular to periplasm
   Nonanoate [extracellular space] → Nonanoate [periplasm]
   Genes: POLKBP_00013

39. Octadecanoate transport via facilitated irreversible diffusion (extracellular to periplasm)
   Octadecanoate (n-C18:0) [extracellular space] → Octadecanoate (n-C18:0) [periplasm]
   Genes: POLKBP_00013

40. Octadecenoate (n-C18:1) transport via facilitated irreversible diffusion (extracellular to periplasm)
   Octadecenoate (n-C18:1) [extracellular space] → Octadecenoate (n-C18:1) [periplasm]
   Genes: POLKBP_00013

41. Oxalate:Formate antiporter (extracellular to periplasm)
   Oxalate [extracellular space] ⇌ Oxalate [periplasm]
   Genes: POLKBP_01177 or POLKBP_01765

42. Phenylethanol transport difusion
   Phenylethyl alcohol [extracellular space] ⇌ Phenylethyl alcohol [periplasm]

43. 1  Phenyldecanoic acid transport via diffusion  extracellular to periplasm
   10 Phenyldecanoic acid [extracellular space] → 10 Phenyldecanoic acid [periplasm]
   Genes: POLKBP_00013

44. 7 Phenylheptanoic acid transport via diffusion  extracellular to periplasm
   7 Phenylheptanoic acid [extracellular space] → 7 Phenylheptanoic acid [periplasm]
   Genes: POLKBP_00013

45. 6 Phenylhexanoic transport via diffusion  extracellular to periplasm
   6 Phenylhexanoic acid [extracellular space] → 6 Phenylhexanoic acid [periplasm]
   Genes: POLKBP_00013

46. Heme ton dependend transport system  extracellular to periplasm
   H+ [periplasm] + Protoheme [extracellular space] → H+ [cytosol] + Protoheme [periplasm]
   Genes: POLKBP_00327 and POLKBP_00659 and POLKBP_02543 and POLKBP_03453

47. 9 Phenylnonanoic acid transport via diffusion  extracellular to periplasm
   9 Phenylnonanoic acid [extracellular space] → 9 Phenylnonanoic acid [periplasm]
   Genes: POLKBP_00013

48. 8 Phenyloctanoic acid transport via diffusion  extracellular to periplasm
   8 Phenyloctanoic acid [extracellular space] → 8 Phenyloctanoic acid [periplasm]
   Genes: POLKBP_00013

49. 5 Phenylvaleric acid transport via diffusion  extracellular to periplasm
   5 phenylvaleric acid [extracellular space] → 5 phenylvaleric acid [periplasm]
   Genes: POLKBP_00013

50. Pentanoate transport via diffusion (extracellular to periplasm)
   Pentanoate [extracellular space] ⇌ Pentanoate [periplasm]
   Genes: POLKBP_01177 or POLKBP_01765

51. 6E  Octadec 6 enoic acid transport via facilitated irreversible diffusion  extracellular to periplasm
   Petroselaidic acid [extracellular space] → Petroselaidic acid [periplasm]
   Genes: POLKBP_00013

52. P xylene  outer membrane porin transport
   P-methyltoluene [extracellular space] ⇌ P-methyltoluene [periplasm]

53. R 3 Hydroxy acid transport diffusion C101  extracellular to periplasm
   3 Hydroxy 4Z decenic acid [periplasm] ⇌ 3 Hydroxy 4Z decenic acid [extracellular space]

54. R 3 Hydroxy acid transport diffusion C142  extracellularperiplasm
   3 hydroxy 5Z 8Z tetradecedienic acid [periplasm] ⇌ 3 hydroxy 5Z 8Z tetradecedienic acid [extracellular space]

55. R 3 Hydroxy acid transport diffusion C70  extracellular to periplasm
   3 hydroxyheptanoic acid [periplasm] ⇌ 3 hydroxyheptanoic acid [extracellular space]

56. R 3 Hydroxy acid transport diffusion C90  extracellular to periplasm
   3 hydroxynonanoic acid [periplasm] ⇌ 3 hydroxynonanoic acid [extracellular space]

57. R 3 Hydroxyphenyl acid transport diffusion C100  extracellularperiplasm
   3 Hydroxy 10 phenyldecanoic acid [periplasm] ⇌ 3 Hydroxy 10 phenyldecanoic acid [extracellular space]

58. R 3 Hydroxyphenyl acid transport diffusion C40  extracellularperiplasm
   3 Hydroxyphenylbutanoic acid [periplasm] ⇌ 3 Hydroxyphenylbutanoic acid [extracellular space]

59. R 3 Hydroxyphenyl acid transport diffusion C70  extracellularperiplasm
   3 Hydroxy 7 phenylheptanoic acid [periplasm] ⇌ 3 Hydroxy 7 phenylheptanoic acid [extracellular space]

60. R 3 Hydroxyphenyl acid transport diffusion C80  extracellularperiplasm
   3 Hydroxy 8 phenyloctanoic acid [periplasm] ⇌ 3 Hydroxy 8 phenyloctanoic acid [extracellular space]

61. R 3 Hydroxyphenyl acid transport diffusion C90  extracellularperiplasm
   3 Hydroxy 9 phenylnonanoic acid [periplasm] ⇌ 3 Hydroxy 9 phenylnonanoic acid [extracellular space]

62. R 3 Hydroxyacetylthio acid transport diffusion C60  extracellularperiplasm
   3 Hydroxy 6acetylthiohexanoic acid [periplasm] ⇌ 3 Hydroxy 6acetylthiohexanoic acid [extracellular space]

63. Salmochelin S4 Fe III transport via ton system extracellular
   H+ [periplasm] + Salmochelin-S4-Fe-III [extracellular space] → H+ [cytosol] + Salmochelin-S4-Fe-III [periplasm]
   Genes: (POLKBP_00837 and POLKBP_02543 and POLKBP_02544) or (POLKBP_01671 and POLKBP_02543 and POLKBP_02544) or (POLKBP_00837 and POLKBP_02544 and POLKBP_02835 and POLKBP_03259) or (POLKBP_01671 and POLKBP_02544 and POLKBP_02835 and POLKBP_03259) or (POLKBP_02544 and POLKBP_02573 and POLKBP_02835 and POLKBP_03259)

64. Siroheme ton dependend transport system  extracellular to periplasm
   H+ [periplasm] + Siroheme [extracellular space] → H+ [cytosol] + Siroheme [periplasm]
   Genes: POLKBP_00327 and POLKBP_00659 and POLKBP_02543 and POLKBP_03453

65. Trinitrotoluene transport via diffusion  extracellular to periplasm  irreversible
   2 4 6 Trinitrotoluene [extracellular space] → 2 4 6 Trinitrotoluene [periplasm]

66. Toluene  outer membrane porin transport
   Toluene [extracellular space] ⇌ Toluene [periplasm]
   Genes: POLKBP_01177 or POLKBP_01765

67. Tetradecanoate transport via facilitated irreversible diffusion (extracellular to periplasm)
   Tetradecanoate (n-C14:0) [extracellular space] → Tetradecanoate (n-C14:0) [periplasm]
   Genes: POLKBP_00013

68. Tetradecenoate transport via facilitated irreversible diffusion (extracellular to periplasm)
   Tetradecenoate (n-C14:1) [extracellular space] → Tetradecenoate (n-C14:1) [periplasm]
   Genes: POLKBP_00013

69. Tetracycline transport via TolC system
   H+ [periplasm] + Tetracycline [periplasm] → H+ [cytosol] + Tetracycline [extracellular space]
   Genes: (POLKBP_02757 and POLKBP_02889 and POLKBP_02890) or (POLKBP_02888 and POLKBP_02889 and POLKBP_02890) or (POLKBP_03419 and POLKBP_03420 and POLKBP_03421)

70. Uridine transport via diffusion (extracellular to periplasm)
   Uridine [extracellular space] ⇌ Uridine [periplasm]

71. Vacenic acid  transport via  extracellular to periplasm
   Vaccenic acid [extracellular space] → Vaccenic acid [periplasm]
   Genes: POLKBP_00013

72. Novobiocin transport via diffusion (extracellular to periplasm)
   Novobiocin [extracellular space] ⇌ Novobiocin [periplasm]
   Genes: none (spontaneous)

73. Novobiocin transport via TolC system
   H+ [periplasm] + Novobiocin [periplasm] → H+ [cytosol] + Novobiocin [extracellular space]
   Genes: POLKBP_02757 and POLKBP_02889 and POLKBP_02890

Subsystem: Transport, Outer Membrane